Porphyrin and chlorophyll metabolism in Staphylococcus aureus subsp. aureus 11819-97
Subsystem of 1123523.3 (emmamglass/PATHGENN), a genome-scale metabolic model of Staphylococcus aureus subsp. aureus 11819-97. It holds 22 reactions and 29 genes.
The model file names no subsystems; reactions are grouped by the subsystem or pathway that their identifiers have in BiGG, VMH, KEGG or MetaCyc, so a group may be only a fragment of its pathway.
Gene identifiers with a prefix, such as boh:AKI39_23105, appear to be sequence matches in KEGG and can belong to other species.

- O2 + 4 Fe2+ + 4 H+ <=> 4 fe3 + 2 H2O in the cytosol. Ferroxidase, Iron Ii:Oxygen Oxidoreductase (EC 1.16.3.1), encoded by boh:AKI39_23105 or bsol:FSW04_14200.
- Cobalt-precorrin 8 <=> Cobyrinate + H+ in the cytosol. precorrin-8X methylmutase (EC 5.4.1.2, 5.4.99.60), encoded by mic:Mic7113_1764.
- Precorrin 8 + 3 H+ <=> Hydrogenobyrinate in the cytosol. Precorrin 8X 11,12-methylmutase (EC 5.4.1.2, 5.4.99.61), encoded by mic:Mic7113_1764.
- Cobalt-precorrin 5B + S-Adenosyl-L-methionine <=> Cobalt-precorrin 6 + S-Adenosyl-homocysteine + H+ in the cytosol. S-Adenosyl-L-Methionine:Cobalt-Precorrin-5B (C1)-Methyltransferase (EC 2.1.1.195), encoded by pth:PTH_0951 or fpr:FP2_02770.
- 2 S-Adenosyl-L-methionine + UroporphyrinogenIII <=> Precorrin 2 + 2 S-Adenosyl-homocysteine + H+ in the cytosol. Uroporphyrinogen Methyltransferase (EC 2.1.1.107), encoded by suz:MS7_2413 or vpn:A21D_01517.
- NAD + Precorrin 2 <=> NADH + 2 H+ + Sirohydrochlorin in the cytosol. S-Adenosyl-L-methionine:uroporphyrin-III C-methyltransferase (EC 1.3.1.76), encoded by sam:MW2539.
- Sirohydrochlorin + Co2+ <=> Cobalt-precorrin 2 + 2 H+ in the cytosol. Anaerobic Cobalt Chelatase (EC 4.99.1.3), encoded by kal:KALB_1452 or scar:DWB96_02695.
- Sirohydrochlorin + Fe2+ <=> Siroheme + 2 H+ in the cytosol. Sirohydrochlorin Ferrochelatase (EC 4.99.1.4), encoded by sam:MW2539.
- L-Glutamate1-semialdehyde <=> 5-Aminolevulinate in the cytosol. (S)-4-Amino-5-oxopentanoate 4,5-aminomutase (EC 5.4.3.8), encoded by sam:MW1611 or suz:MS7_1899.
- 2 5-Aminolevulinate => 2 H2O + H+ + Porphobilinogen in the cytosol. 5-Aminolevulinate hydro-lyase(adding 5-aminolevulinate and (EC 4.2.1.24), encoded by sau:SA1492.
- 4 Porphobilinogen + H2O => 4 NH3 + Hydroxymethylbilane in the cytosol. (4-[2-carboxyethyl]-3-[carboxymethyl]pyrrol-2-yl)methyltransferase (hydrolysing) (EC 2.5.1.61, 4.3.1.8), encoded by sac:SACOL1717.
- Hydroxymethylbilane <=> UroporphyrinogenIII + H2O in the cytosol. Hydroxymethylbilane hydro-lyase(cyclizing) (EC 4.2.1.75), encoded by ial:IALB_0540 or suz:MS7_1677.
- 4 H+ + UroporphyrinogenIII => 4 CO2 + CoproporphyrinogenIII in the cytosol. Uroporphyrinogen Iii Decarboxylase (EC 4.1.1.37), encoded by sau:SA1652.
- CoproporphyrinogenIII + 2 S-Adenosyl-L-methionine <=> 2 5'-Deoxyadenosine + 2 CO2 + 2 L-Methionine + ProtoporphyrinogenIX in the cytosol. Coproporphyrinogen-Iii:S-Adenosyl-L-Methionine Oxidoreductase(Decarboxylating) (EC 1.3.98.3, 1.3.99.22), encoded by cbv:U729_50 or bwh:A9C19_05950.
- 2 ProtoporphyrinogenIX + 3 O2 <=> 6 H2O + 2 Protoporphyrin in the cytosol. Protoporphyrinogen Oxidase (Ppox) (EC 1.3.3.4), encoded by suz:MS7_1837.
- Protoporphyrin + Fe2+ <=> Heme + 2 H+ in the cytosol. FCLT (EC 4.99.1.1), encoded by suz:MS7_1838 or soo:FBF35_02515.
- H2O + Heme + Farnesyldiphosphate <=> hemeO + PPi + H+ in the cytosol. Heme O Biosynthesis (EC 2.5.1.-), encoded by sah:SaurJH1_1198.
- Co2+ + Hydrogenobyrinate diamide + H2O + ATP <=> Cob(II)yrinate diamide + ADP + Phosphate + 5 H+ in the cytosol. Hydrogenobyrinic-Acid-A,C-Diamide:Cobalt Cobalt-Ligase (Adp-Forming) (EC 6.6.1.2), encoded by mmx:MmarC6_0756 or meta:Y590_25770 or mbu:Mbur_0865.
- Dimethylbenzimidazole + Nicotinate ribonucleotide <=> alpha-Ribazole 5'-phosphate + H+ + Niacin in the cytosol. CobT (EC 2.4.2.21), encoded by bpsa:BBU_1201.
- H2O + alpha-Ribazole 5'-phosphate => alpha-Ribazole + Phosphate in the cytosol. alpha-ribazole 5-phosphate phosphatase (EC 3.1.3.73), encoded by thep:DYI95_010310.
- Adenosyl cobyrinate diamide + 4 H2O + 4 ATP + 4 L-Glutamine <=> Adenosylcobyric acid + 4 ADP + 4 Phosphate + 4 L-Glutamate + 4 H+ in the cytosol. adenosylcobyric acid synthase (glutamine-hydrolysing) (EC 6.3.5.10), encoded by lmx:LMOSLCC2372_1204.
- UroporphyrinogenI + 4 H+ => CoproporphyrinogenI + 4 CO2 in the cytosol. RXN-10642 (EC 4.1.1.37), encoded by sau:SA1652.